Pathway: Metabolic pathways - Microlunatus elymi (part 4 of 4)
KEGG pathway mik01100
Organism: Microlunatus elymi (Prokaryotes > Bacteria > Actinomycetota > Microlunatus)
The steps and any description are KEGG's general ones. This genome's genes are matched to them by orthology.
Only part of this genome's gene assignments is listed here.

[Further reactions]
  (S)-3-Methyl-2-oxopentanoic acid <=> [Dihydrolipoyllysine-residue (2-methylpropanoyl)transferase] S-(2-methylbutanoyl)dihydrolipoyllysine. (S)-3-Methyl-2-oxopentanoic acid + Enzyme N6-(lipoyl)lysine <=> [Dihydrolipoyllysine-residue (2-methylpropanoyl)transferase] S-(2-methylbutanoyl)dihydrolipoyllysine + CO2 (R04225, EC 1.2.4.4). Catalysed by 2-oxoisovalerate dehydrogenase E1 component subunit alpha: pdhA; 2-oxoisovalerate dehydrogenase E1 component: FOE78_06895.
  (S)-2-Methylbutanoyl-CoA <=> [Dihydrolipoyllysine-residue (2-methylpropanoyl)transferase] S-(2-methylbutanoyl)dihydrolipoyllysine. (S)-2-Methylbutanoyl-CoA + Enzyme N6-(dihydrolipoyl)lysine <=> CoA + [Dihydrolipoyllysine-residue (2-methylpropanoyl)transferase] S-(2-methylbutanoyl)dihydrolipoyllysine (R03174, EC 2.3.1.168). Catalysed by 2-oxoisovalerate dehydrogenase E2 component (dihydrolipoyl transacylase): FOE78_00630.
  D-Fructose 1-phosphate <=> Glycerone phosphate. D-Fructose 1-phosphate <=> Glycerone phosphate + D-Glyceraldehyde (R02568, EC 4.1.2.13). Catalysed by fructose-bisphosphate aldolase, class II: FOE78_20985, fbaA.
  beta-D-Glucose <=> beta-D-Glucose 6-phosphate. ATP + beta-D-Glucose <=> ADP + beta-D-Glucose 6-phosphate (R01600, EC 2.7.1.2). Catalysed by glucokinase: FOE78_18485.
  beta-D-Glucose <=> beta-D-Glucose 6-phosphate. Polyphosphate + beta-D-Glucose <=> Polyphosphate + beta-D-Glucose 6-phosphate (R02187, EC 2.7.1.63). Catalysed by polyphosphate glucokinase: FOE78_00355.
  CTP <=> CMP. CTP + H2O <=> CMP + Diphosphate (R00515, EC 3.6.1.-). Catalysed by nucleoside triphosphate pyrophosphatase: FOE78_07105.
  CMP <=> Cytidine. CMP + H2O <=> Cytidine + Orthophosphate (R00511, EC 3.1.3.5). Catalysed by 5'-nucleotidase: FOE78_21465.
  CDP <=> CMP. ATP + CMP <=> ADP + CDP (R00512, EC 2.7.4.25). Catalysed by CMP/dCMP kinase: cmk (FOE78_14220).
  dUDP <=> dUMP. ATP + dUMP <=> ADP + dUDP (R02098, EC 2.7.4.9). Catalysed by dTMP kinase: tmk.
  L-Serine <=> 5,10-Methylenetetrahydromethanopterin. L-Serine + 5,6,7,8-Tetrahydromethanopterin <=> 5,10-Methylenetetrahydromethanopterin + Glycine + H2O (R09099, EC 2.1.2.1). Catalysed by glycine hydroxymethyltransferase: FOE78_21730.
  Chitobiose <=> N-Acetyl-D-glucosamine. Chitobiose + H2O <=> 2 N-Acetyl-D-glucosamine (R00022, EC 3.2.1.52). Catalysed by beta-N-acetylhexosaminidase: FOE78_19765.
  Uroporphyrinogen I <=> Coproporphyrinogen I. Uroporphyrinogen I <=> Coproporphyrinogen I + 4 CO2 (R04972, EC 4.1.1.37). Catalysed by uroporphyrinogen decarboxylase: hemE.
  Protoporphyrin <=> Magnesium protoporphyrin. ATP + Protoporphyrin + Magnesium cation + H2O <=> ADP + Orthophosphate + Magnesium protoporphyrin + 2 H+ (R03877, EC 6.6.1.1). Catalysed by magnesium chelatase subunit I: FOE78_12100.
  UMP <=> UTP. UTP + H2O <=> UMP + Diphosphate (R00662, EC 3.6.1.-). Catalysed by nucleoside triphosphate pyrophosphatase: FOE78_07105.
  UMP <=> Uridine. UMP + H2O <=> Uridine + Orthophosphate (R00963, EC 3.1.3.5). Catalysed by 5'-nucleotidase: FOE78_21465.
  UMP <=> Uracil. UMP + Diphosphate <=> Uracil + 5-Phospho-alpha-D-ribose 1-diphosphate (R00966, EC 2.4.2.9). Catalysed by pyrimidine operon attenuation protein / uracil phosphoribosyltransferase: pyrR (FOE78_08135).
  Thiamin diphosphate <=> Thiamin monophosphate. Thiamin diphosphate + H2O <=> Thiamin monophosphate + Orthophosphate (R00615, EC 3.6.1.-). Catalysed by ribosome biogenesis GTPase / thiamine phosphate phosphatase: rsgA.
  2,4,6/3,5-Pentahydroxycyclohexanone <=> 3D-3,5/4-Trihydroxycyclohexane-1,2-dione. 2,4,6/3,5-Pentahydroxycyclohexanone <=> 3D-3,5/4-Trihydroxycyclohexane-1,2-dione + H2O (R02782, EC 4.2.1.44). Catalysed by inosose dehydratase: FOE78_07405.
  3D-3,5/4-Trihydroxycyclohexane-1,2-dione <=> 5-Deoxy-D-glucuronate. 3D-3,5/4-Trihydroxycyclohexane-1,2-dione + H2O <=> 5-Deoxy-D-glucuronate (R08603, EC 3.7.1.22). Catalysed by 3D-(3,5/4)-trihydroxycyclohexane-1,2-dione acylhydrolase (decyclizing): iolD (FOE78_07400).
  5-Deoxy-D-glucuronate <=> 2-Deoxy-5-keto-D-gluconic acid (R08503, EC 5.3.1.30). Catalysed by 5-deoxy-glucuronate isomerase: iolB (FOE78_07395).
  Menaquinone <=> Menaquinol. Menaquinone + H+ + NADH <=> Menaquinol + NAD+ (R02964, EC 1.6.5.2). Catalysed by NAD(P)H dehydrogenase (quinone): wrbA (FOE78_02390), wrbA (FOE78_19160).
  Links Ubiquinol and Ubiquinone. 2 Ubiquinol + Oxygen + 4 H+ <=> 2 Ubiquinone + 2 H2O + 4 H+ (R11325, EC 7.1.1.7). Catalysed by cytochrome bd ubiquinol oxidase subunit I: FOE78_01005.
  UDP-N-acetylmuramoyl-L-alanyl-gamma-D-glutamyl-meso-2,6-diaminopimelate <=> UDP-N-acetylmuramoyl-L-alanyl-D-glutamyl-6-carboxy-L-lysyl-D-alanyl-D-alanine. ATP + UDP-N-acetylmuramoyl-L-alanyl-gamma-D-glutamyl-meso-2,6-diaminopimelate + D-Alanyl-D-alanine <=> ADP + Orthophosphate + UDP-N-acetylmuramoyl-L-alanyl-D-glutamyl-6-carboxy-L-lysyl-D-alanyl-D-alanine (R04617, EC 6.3.2.10). Catalysed by UDP-N-acetylmuramoyl-tripeptide--D-alanyl-D-alanine ligase: murF (FOE78_18220).
  Undecaprenyl-diphospho-N-acetylmuramoyl-L-alanyl-D-glutamyl-meso-2,6-diaminopimeloyl-D-alanyl-D-alanine <=> Undecaprenyl-diphospho-N-acetylmuramoyl-(N-acetylglucosamine)-L-alanyl-D-glutamyl-meso-2,6-diaminopimeloyl-D-alanyl-D-alanine. Undecaprenyl-diphospho-N-acetylmuramoyl-L-alanyl-D-glutamyl-meso-2,6-diaminopimeloyl-D-alanyl-D-alanine + UDP-N-acetyl-alpha-D-glucosamine <=> Undecaprenyl-diphospho-N-acetylmuramoyl-(N-acetylglucosamine)-L-alanyl-D-glutamyl-meso-2,6-diaminopimeloyl-D-alanyl-D-alanine + UDP (R05032, EC 2.4.1.227). Catalysed by UDP-N-acetylglucosamine--N-acetylmuramyl-(pentapeptide) pyrophosphoryl-undecaprenol N-acetylglucosamine transferase: murG (FOE78_18200).
  Sucrose <=> D-Glucose + D-Fructose. Sucrose + H2O <=> D-Fructose + D-Glucose (R00801, EC 3.2.1.26). Catalysed by beta-fructofuranosidase: FOE78_10465.
  alpha,alpha-Trehalose <=> D-Glucose. alpha,alpha-Trehalose + H2O <=> 2 D-Glucose (R00010, EC 3.2.1.28). Catalysed by alpha,alpha-trehalase: FOE78_14170.
  alpha,alpha-Trehalose <=> D-Glucose. alpha,alpha-Trehalose + Orthophosphate <=> D-Glucose + beta-D-Glucose 1-phosphate (R02727, EC 2.4.1.64). Catalysed by alpha,alpha-trehalose phosphorylase: FOE78_21965.
  alpha,alpha'-Trehalose 6-phosphate <=> alpha,alpha-Trehalose. alpha,alpha'-Trehalose 6-phosphate + H2O <=> alpha,alpha-Trehalose + Orthophosphate (R02778, EC 3.1.3.12). Catalysed by trehalose 6-phosphate phosphatase: otsB (FOE78_10170).
  Cellobiose <=> D-Glucose. Cellobiose + H2O <=> 2 D-Glucose (R00306, EC 3.2.1.21). Catalysed by beta-glucosidase: FOE78_00970, FOE78_20545.
  Cellodextrin <=> Cellobiose. Cellodextrin + (n-2) H2O <=> (n-2) D-Glucose + Cellobiose (R02887, EC 3.2.1.21). Catalysed by beta-glucosidase: FOE78_00970, FOE78_20545.
  beta-D-Glucoside <=> D-Glucose. beta-D-Glucoside + H2O <=> D-Glucose + ROH (R03527, EC 3.2.1.21). Catalysed by beta-glucosidase: FOE78_00970, FOE78_20545.
  D-Glucuronolactone <=> D-Glucarate. D-Glucuronolactone + NAD+ + 2 H2O <=> D-Glucarate + NADH + H+ (R02957, EC 1.2.1.3). Catalysed by aldehyde dehydrogenase (NAD+): FOE78_06850.
  5-Dehydro-4-deoxy-D-glucarate <=> 2,5-Dioxopentanoate. 5-Dehydro-4-deoxy-D-glucarate <=> 2,5-Dioxopentanoate + H2O + CO2 (R02279, EC 4.2.1.41). Catalysed by 5-dehydro-4-deoxyglucarate dehydratase: kdgD (FOE78_11200).
  Indole-3-acetaldehyde <=> Indole-3-acetate. Indole-3-acetaldehyde + NAD+ + H2O <=> Indole-3-acetate + NADH + H+ (R02678, EC 1.2.1.3). Catalysed by aldehyde dehydrogenase (NAD+): FOE78_06850.
  3-Oxoadipyl-CoA <=> 3-Oxoadipate. Succinyl-CoA + 3-Oxoadipate <=> Succinate + 3-Oxoadipyl-CoA (R02990, EC 2.8.3.6). Catalysed by 3-oxoadipate CoA-transferase, alpha subunit: FOE78_16885; 3-oxoadipate CoA-transferase, beta subunit: FOE78_16890.
  L-Formylkynurenine <=> Formylanthranilate. L-Formylkynurenine + H2O <=> Formylanthranilate + L-Alanine (R03936, EC 3.7.1.3). Catalysed by kynureninase: FOE78_21485.
  Anthranilate <=> L-Kynurenine. L-Kynurenine + H2O <=> Anthranilate + L-Alanine (R00987, EC 3.7.1.3). Catalysed by kynureninase: FOE78_21485.
  3-Hydroxyanthranilate <=> Cinnavalininate. 2 3-Hydroxyanthranilate + 4 Oxygen <=> Cinnavalininate + 2 Superoxide + 2 Hydrogen peroxide + 2 H+ (R02670, EC 1.11.1.21). Catalysed by catalase-peroxidase: katG.
  Nicotinate D-ribonucleotide <=> Deamino-NAD+. Deamino-NAD+ + H2O <=> AMP + Nicotinate D-ribonucleotide (R03004, EC 3.6.1.22). Catalysed by NAD+ diphosphatase: nudC (FOE78_11500).
  Nicotinate D-ribonucleotide <=> Nicotinate D-ribonucleoside. Nicotinate D-ribonucleotide + H2O <=> Nicotinate D-ribonucleoside + Orthophosphate (R03346, EC 3.1.3.5). Catalysed by 5'-nucleotidase: FOE78_21465.
  Nicotinate D-ribonucleoside <=> Nicotinate. Nicotinate D-ribonucleoside + Orthophosphate <=> Nicotinate + alpha-D-Ribose 1-phosphate + H+ (R02295, EC 2.4.2.1). Catalysed by purine-nucleoside phosphorylase: FOE78_06935.
  dGDP <=> dGTP. dGTP + Pyruvate <=> dGDP + Phosphoenolpyruvate (R01858, EC 2.7.1.40). Catalysed by pyruvate kinase: pyk.
  dCDP <=> dCMP. ATP + dCMP <=> ADP + dCDP (R01665, EC 2.7.4.25). Catalysed by CMP/dCMP kinase: cmk.
  Links Enzyme N6-(lipoyl)lysine + 4-Methyl-2-oxopentanoate and [Dihydrolipoyllysine-residue (2-methylpropanoyl)transferase] S-(3-methylbutanoyl)dihydrolipoyllysine. 4-Methyl-2-oxopentanoate + Enzyme N6-(lipoyl)lysine <=> [Dihydrolipoyllysine-residue (2-methylpropanoyl)transferase] S-(3-methylbutanoyl)dihydrolipoyllysine + CO2 (R01702, EC 1.2.4.4). Catalysed by 2-oxoisovalerate dehydrogenase E1 component subunit alpha: pdhA; 2-oxoisovalerate dehydrogenase E1 component: FOE78_06895.
  L-Alanine <=> Pyruvate. L-Alanine + NAD+ + H2O <=> Pyruvate + Ammonia + NADH + H+ (R00396, EC 1.4.1.1). Catalysed by alanine dehydrogenase: ald (FOE78_16375).
  L-Alanine <=> D-Alanine (R00401, EC 5.1.1.1). Catalysed by alanine racemase: alr (FOE78_06435).
  Formate <=> CO2. Formate + NAD+ <=> H+ + CO2 + NADH (R00519, EC 1.17.1.9). Catalysed by formate dehydrogenase major subunit: FOE78_09120; formate dehydrogenase iron-sulfur subunit: FOE78_09125.
  Indole <=> L-Tryptophan. L-Serine + Indole <=> L-Tryptophan + H2O (R00674, EC 4.2.1.20). Catalysed by tryptophan synthase beta chain: trpB.
  Pyridoxal phosphate <=> Pyridoxamine phosphate. Pyridoxamine phosphate + H2O + Oxygen <=> Pyridoxal phosphate + Ammonia + Hydrogen peroxide (R00277, EC 1.4.3.5). Catalysed by pyridoxamine 5'-phosphate oxidase: pdxH.
  Pyridoxamine phosphate <=> Pyridoxamine. ATP + Pyridoxamine <=> ADP + Pyridoxamine phosphate (R02493, EC 2.7.1.35). Catalysed by pyridoxine kinase: pdxY.
  Thymidine <=> dTMP. ATP + Thymidine <=> ADP + dTMP (R01567, EC 2.7.1.21). Catalysed by thymidine kinase: FOE78_12065.
  dTTP <=> dTMP. dTTP + H2O <=> dTMP + Diphosphate (R11323, EC 3.6.1.-). Catalysed by nucleoside triphosphate pyrophosphatase: FOE78_07105.
  Thymidine <=> dTMP. dTMP + H2O <=> Thymidine + Orthophosphate (R01569, EC 3.1.3.5). Catalysed by 5'-nucleotidase: FOE78_21465.
  3-Oxopimeloyl-CoA <=> Glutaryl-CoA. 3-Oxopimeloyl-CoA + CoA <=> Glutaryl-CoA + Acetyl-CoA (R05586, EC 2.3.1.16). Catalysed by acetyl-CoA acyltransferase: FOE78_02385, FOE78_12590.
  HCO3- <=> CO2. HCO3- + H+ <=> CO2 + H2O (R10092, EC 4.2.1.1). Catalysed by carbonic anhydrase: FOE78_05470.
  ADP-glucose <=> alpha-Maltose 1-phosphate. ADP-glucose + D-Glucose 1-phosphate <=> ADP + alpha-Maltose 1-phosphate (R11530, EC 2.4.1.342). Catalysed by alpha-maltose-1-phosphate synthase: glgA (FOE78_19680).
  Maltose <=> alpha-Maltose 1-phosphate. ATP + Maltose <=> ADP + alpha-Maltose 1-phosphate (R09945, EC 2.7.1.175). Catalysed by maltokinase: FOE78_14735.
  S-Adenosyl-L-homocysteine <=> S-Inosyl-L-homocysteine. S-Adenosyl-L-homocysteine + H2O <=> S-Inosyl-L-homocysteine + Ammonia (R00193, EC 3.5.4.28). Catalysed by 5-methylthioadenosine/S-adenosylhomocysteine deaminase: FOE78_19245.
  4a-Hydroxytetrahydrobiopterin <=> Dihydrobiopterin. 4a-Hydroxytetrahydrobiopterin <=> Dihydrobiopterin + H2O (R04734, EC 4.2.1.96). Catalysed by 4a-hydroxytetrahydrobiopterin dehydratase: FOE78_12920.
  Naringenin <=> Naringenin 7-O-beta-D-glucoside. Naringenin 7-O-beta-D-glucoside + H2O <=> Naringenin + beta-D-Glucose (R13081, EC 3.2.1.21). Catalysed by beta-glucosidase: FOE78_00970, FOE78_20545.
  (S)-4-Hydroxymandelonitrile <=> Dhurrin. Dhurrin + H2O <=> (S)-4-Hydroxymandelonitrile + beta-D-Glucose (R10035, EC 3.2.1.21). Catalysed by beta-glucosidase: FOE78_00970, FOE78_20545.
  4-Aminobutyraldehyde <=> 4-Aminobutanoate. 4-Aminobutyraldehyde + NADP+ + H2O <=> 4-Aminobutanoate + NADPH + H+ (R01986, EC 1.2.1.3). Catalysed by aldehyde dehydrogenase (NAD+): FOE78_06850.
  4-Aminobutyraldehyde <=> 4-Aminobutanoate. 4-Aminobutyraldehyde + NAD+ + H2O <=> 4-Aminobutanoate + NADH + H+ (R02549, EC 1.2.1.3). Catalysed by aldehyde dehydrogenase (NAD+): FOE78_06850.
  L-Glutamate 5-semialdehyde <=> L-Glutamate. L-Glutamate 5-semialdehyde + NAD+ + H2O <=> L-Glutamate + NADH + H+ (R00245, EC 1.2.1.88). Catalysed by 1-pyrroline-5-carboxylate dehydrogenase: pruA.
  Lactose <=> alpha-D-Glucose + D-Galactose. Lactose + H2O <=> alpha-D-Glucose + D-Galactose (R01678, EC 3.2.1.23). Catalysed by beta-galactosidase: FOE78_08610, FOE78_15255, FOE78_20530.
  Raffinose <=> Melibiose. Raffinose + H2O <=> Melibiose + D-Fructose (R02410, EC 3.2.1.26). Catalysed by beta-fructofuranosidase: FOE78_10465.
  Stachyose <=> D-Gal alpha 1->6D-Gal alpha 1->6D-Glucose. Stachyose + H2O <=> D-Gal alpha 1->6D-Gal alpha 1->6D-Glucose + D-Fructose (R03635, EC 3.2.1.26). Catalysed by beta-fructofuranosidase: FOE78_10465.
  sn-Glycerol 3-phosphate <=> Glycerol. sn-Glycerol 3-phosphate + H2O <=> Glycerol + Orthophosphate (R00841, EC 3.1.3.21). Catalysed by glycerol-1-phosphatase: FOE78_16490.
  sn-Glycerol 3-phosphate <=> Glycerol. ATP + Glycerol <=> ADP + sn-Glycerol 3-phosphate (R00847, EC 2.7.1.30). Catalysed by glycerol kinase: glpK (FOE78_11995).
  N-Acetyl-D-glucosamine 6-phosphate <=> D-Glucosamine 6-phosphate. N-Acetyl-D-glucosamine 6-phosphate + H2O <=> D-Glucosamine 6-phosphate + Acetate (R02059, EC 3.5.1.25). Catalysed by N-acetylglucosamine-6-phosphate deacetylase: nagA (FOE78_20990).
  N-Acetyl-D-glucosamine 6-phosphate <=> N-Acetyl-D-mannosamine 6-phosphate (R02087, EC 5.1.3.9). Catalysed by N-acylglucosamine-6-phosphate 2-epimerase: FOE78_05160.
  N-Acetyl-D-glucosamine 6-phosphate <=> N-Acetylmuramic acid 6-phosphate. (R)-Lactate + N-Acetyl-D-glucosamine 6-phosphate <=> N-Acetylmuramic acid 6-phosphate + H2O (R08555, EC 4.2.1.126). Catalysed by N-acetylmuramic acid 6-phosphate etherase: murQ (FOE78_16965).
  CDP-diacylglycerol <=> Phosphatidylglycerophosphate. CDP-diacylglycerol + sn-Glycerol 3-phosphate <=> CMP + Phosphatidylglycerophosphate (R01801, EC 2.7.8.5). Catalysed by CDP-diacylglycerol---glycerol-3-phosphate 3-phosphatidyltransferase: pgsA (FOE78_15875).
  D-Glucose 6-phosphate <=> D-Glucose. ATP + D-Glucose <=> ADP + D-Glucose 6-phosphate (R00299, EC 2.7.1.2). Catalysed by glucokinase: FOE78_18485.
  D-Glucose 6-phosphate <=> D-Fructose 6-phosphate (R00771, EC 5.3.1.9). Catalysed by glucose-6-phosphate isomerase: FOE78_00425.
  D-Glucose 6-phosphate <=> 1D-myo-Inositol 3-phosphate (R07324, EC 5.5.1.4). Catalysed by myo-inositol-1-phosphate synthase: FOE78_16035.
  Lactosylceramide <=> Glucosylceramide. Lactosylceramide + H2O <=> Glucosylceramide + D-Galactose (R03355, EC 3.2.1.23). Catalysed by beta-galactosidase: FOE78_08610, FOE78_15255, FOE78_20530.
  Glutathione <=> Cys-Gly. Glutathione + H2O <=> Cys-Gly + L-Glutamate (R00494, EC 3.4.19.13). Catalysed by gamma-glutamyltranspeptidase / glutathione hydrolase: FOE78_10350.
  Cys-Gly <=> Glycine + L-Cysteine. Cys-Gly + H2O <=> L-Cysteine + Glycine (R00899, EC 3.4.11.2). Catalysed by aminopeptidase N: pepN (FOE78_08170), pepN (FOE78_19840).
  Glutathione <=> (5-L-Glutamyl)-L-amino acid. Glutathione + L-Amino acid <=> Cys-Gly + (5-L-Glutamyl)-L-amino acid (R01262, EC 2.3.2.2). Catalysed by gamma-glutamyltranspeptidase / glutathione hydrolase: FOE78_10350.
  R-S-Glutathione <=> R-S-Cysteinylglycine. R-S-Glutathione + H2O <=> R-S-Cysteinylglycine + L-Glutamate (R03916, EC 2.3.2.2). Catalysed by gamma-glutamyltranspeptidase / glutathione hydrolase: FOE78_10350.
  R-S-Cysteinylglycine <=> S-Substituted L-cysteine. R-S-Cysteinylglycine + H2O <=> S-Substituted L-cysteine + Glycine (R04951, EC 3.4.11.2). Catalysed by aminopeptidase N: pepN.
  Glutathione disulfide <=> Glutathione. Hydrogen peroxide + 2 Glutathione <=> Glutathione disulfide + 2 H2O (R00274, EC 1.11.1.9). Catalysed by glutathione peroxidase: FOE78_08295.
  4-Hydroxy-2-oxoglutarate <=> Glyoxylate. 4-Hydroxy-2-oxoglutarate <=> Pyruvate + Glyoxylate (R00470, EC 4.1.3.42). Catalysed by 2-dehydro-3-deoxyphosphogluconate aldolase / (4S)-4-hydroxy-2-oxoglutarate aldolase: eda.
  ITP <=> IMP. ITP + H2O <=> IMP + Diphosphate (R00720, EC 3.6.1.66). Catalysed by XTP/dITP diphosphohydrolase: FOE78_07710.
  D-Ribose <=> D-Ribose 5-phosphate. ATP + D-Ribose <=> ADP + D-Ribose 5-phosphate (R01051, EC 2.7.1.15). Catalysed by ribokinase: FOE78_19735.
  Deoxycytidine <=> dCMP. dCMP + H2O <=> Deoxycytidine + Orthophosphate (R01664, EC 3.1.3.5). Catalysed by 5'-nucleotidase: FOE78_21465.
  Pyridoxal <=> Pyridoxamine. Pyridoxamine + H2O + Oxygen <=> Pyridoxal + Ammonia + Hydrogen peroxide (R01710, EC 1.4.3.5). Catalysed by pyridoxamine 5'-phosphate oxidase: pdxH.
  Pyridoxal <=> Pyridoxine. Pyridoxine + Oxygen <=> Pyridoxal + Hydrogen peroxide (R01711, EC 1.4.3.5). Catalysed by pyridoxamine 5'-phosphate oxidase: pdxH.
  Imidazole-4-acetaldehyde <=> Imidazole-4-acetate. Imidazole-4-acetaldehyde + NAD+ + H2O <=> Imidazole-4-acetate + NADH + H+ (R04065, EC 1.2.1.3). Catalysed by aldehyde dehydrogenase (NAD+): FOE78_06850.
  Mannitol <=> D-Mannitol 1-phosphate. D-Mannitol 1-phosphate + H2O <=> Mannitol + Orthophosphate (R02167, EC 3.1.3.22). Catalysed by mannitol-1-/sugar-/sorbitol-6-phosphatase: FOE78_00920.
  Nicotinamide-beta-riboside <=> Nicotinamide. Nicotinamide-beta-riboside + Orthophosphate <=> Nicotinamide + alpha-D-Ribose 1-phosphate (R02294, EC 2.4.2.1). Catalysed by purine-nucleoside phosphorylase: FOE78_06935.
  Nicotinamide-beta-riboside <=> Nicotinamide D-ribonucleotide. Nicotinamide D-ribonucleotide + H2O <=> Nicotinamide-beta-riboside + Orthophosphate (R02323, EC 3.1.3.5). Catalysed by 5'-nucleotidase: FOE78_21465.
  Nicotinamide D-ribonucleotide <=> NAD+. NAD+ + H2O <=> AMP + Nicotinamide D-ribonucleotide (R00103, EC 3.6.1.22). Catalysed by NAD+ diphosphatase: nudC.
  Nicotinamide D-ribonucleotide <=> NAD+. ATP + Nicotinamide D-ribonucleotide <=> Diphosphate + NAD+ (R00137, EC 2.7.7.18). Catalysed by nicotinate-nucleotide adenylyltransferase: FOE78_08785.
  L-Rhamnose <=> L-Rhamnulose (R02437, EC 5.3.1.14). Catalysed by L-rhamnose isomerase / sugar isomerase: rhaI (FOE78_08060).
  Deoxyuridine <=> dUMP. ATP + Deoxyuridine <=> ADP + dUMP (R02099, EC 2.7.1.21). Catalysed by thymidine kinase: FOE78_12065.
  Deoxyuridine <=> dUMP. dUMP + H2O <=> Deoxyuridine + Orthophosphate (R02102, EC 3.1.3.5). Catalysed by 5'-nucleotidase: FOE78_21465.
  Deoxyuridine <=> Uracil. Deoxyuridine + Orthophosphate <=> Uracil + 2-Deoxy-D-ribose 1-phosphate (R02484, EC 2.4.2.1). Catalysed by purine-nucleoside phosphorylase: FOE78_06935.
  beta-D-Fructose 6-phosphate <=> alpha-D-Glucose 6-phosphate. alpha-D-Glucose 6-phosphate <=> beta-D-Fructose 6-phosphate (R02740, EC 5.3.1.9). Catalysed by glucose-6-phosphate isomerase: FOE78_00425.
  2-Deoxy-D-ribose 5-phosphate <=> D-Glyceraldehyde 3-phosphate. 2-Deoxy-D-ribose 5-phosphate <=> D-Glyceraldehyde 3-phosphate + Acetaldehyde (R01066, EC 4.1.2.4). Catalysed by deoxyribose-phosphate aldolase: deoC (FOE78_06855).
  2-Deoxy-D-ribose 5-phosphate <=> Deoxyribose. 2-Deoxy-D-ribose 5-phosphate + ADP <=> Deoxyribose + ATP (R02750, EC 2.7.1.15). Catalysed by ribokinase: FOE78_19735.
  3-Oxoacyl-[acyl-carrier protein] <=> (3R)-3-Hydroxyacyl-[acyl-carrier protein]. (3R)-3-Hydroxyacyl-[acyl-carrier protein] + NADP+ <=> 3-Oxoacyl-[acyl-carrier protein] + NADPH + H+ (R02767, EC 1.1.1.100). Catalysed by 3-oxoacyl-[acyl-carrier protein] reductase: FOE78_17465.
  UDP-N-acetylmuramoyl-L-alanyl-gamma-D-glutamyl-L-lysine <=> UDPMurNAc(oyl-L-Ala-D-gamma-Glu-L-Lys-D-Ala-D-Ala). ATP + UDP-N-acetylmuramoyl-L-alanyl-gamma-D-glutamyl-L-lysine + D-Alanyl-D-alanine <=> ADP + Orthophosphate + UDPMurNAc(oyl-L-Ala-D-gamma-Glu-L-Lys-D-Ala-D-Ala) (R04573, EC 6.3.2.10). Catalysed by UDP-N-acetylmuramoyl-tripeptide--D-alanyl-D-alanine ligase: murF.
  MurAc(oyl-L-Ala-D-gamma-Glu-L-Lys-D-Ala-D-Ala)-diphospho-undecaprenol <=> Undecaprenyl-diphospho-N-acetylmuramoyl-(N-acetylglucosamine)-L-alanyl-gamma-D-glutamyl-L-lysyl-D-alanyl-D-alanine. MurAc(oyl-L-Ala-D-gamma-Glu-L-Lys-D-Ala-D-Ala)-diphospho-undecaprenol + UDP-N-acetyl-alpha-D-glucosamine <=> Undecaprenyl-diphospho-N-acetylmuramoyl-(N-acetylglucosamine)-L-alanyl-gamma-D-glutamyl-L-lysyl-D-alanyl-D-alanine + UDP (R05662, EC 2.4.1.227). Catalysed by UDP-N-acetylglucosamine--N-acetylmuramyl-(pentapeptide) pyrophosphoryl-undecaprenol N-acetylglucosamine transferase: murG.
  XTP <=> Xanthosine 5'-phosphate. XTP + H2O <=> Xanthosine 5'-phosphate + Diphosphate (R02720, EC 3.6.1.66). Catalysed by XTP/dITP diphosphohydrolase: FOE78_07710.
  UDP-N-acetylmuramoyl-L-alanine <=> UDP-N-acetylmuramate. ATP + UDP-N-acetylmuramate + L-Alanine <=> ADP + Orthophosphate + UDP-N-acetylmuramoyl-L-alanine (R03193, EC 6.3.2.8). Catalysed by UDP-N-acetylmuramate--alanine ligase: murC (FOE78_18195).
  4-Trimethylammoniobutanal <=> 4-Trimethylammoniobutanoate. 4-Trimethylammoniobutanal + NAD+ + H2O <=> 4-Trimethylammoniobutanoate + NADH + H+ (R03283, EC 1.2.1.3). Catalysed by aldehyde dehydrogenase (NAD+): FOE78_06850.
  2-Carboxy-2,5-dihydro-5-oxofuran-2-acetate <=> 3-Carboxy-cis,cis-muconate (R03307, EC 5.5.1.2). Catalysed by 3-carboxy-cis,cis-muconate cycloisomerase: FOE78_11920.
  3-Carboxy-cis,cis-muconate <=> 3,4-Dihydroxybenzoate. 3,4-Dihydroxybenzoate + Oxygen <=> 3-Carboxy-cis,cis-muconate (R01631, EC 1.13.11.3). Catalysed by protocatechuate 3,4-dioxygenase, alpha subunit: pcaG (FOE78_11925); protocatechuate 3,4-dioxygenase, beta subunit: pcaH (FOE78_11930).
  2-Carboxy-2,5-dihydro-5-oxofuran-2-acetate <=> 2-Oxo-2,3-dihydrofuran-5-acetate. 2-Carboxy-2,5-dihydro-5-oxofuran-2-acetate <=> 2-Oxo-2,3-dihydrofuran-5-acetate + CO2 (R03470, EC 4.1.1.44). Catalysed by 4-carboxymuconolactone decarboxylase: FOE78_02990, FOE78_10750, FOE78_12425; 3-oxoadipate enol-lactonase / 4-carboxymuconolactone decarboxylase: pcaC.
  Carbamate <=> Carbamoyl phosphate. ATP + Carbamate <=> ADP + Carbamoyl phosphate (R01395, EC 2.7.2.2, 6.3.5.5). Catalysed by carbamate kinase: FOE78_19240; carbamoyl-phosphate synthase large subunit: carB; carbamoyl-phosphate synthase small subunit: carA.
  D-Allose 6-phosphate <=> D-Allulose 6-phosphate (R09030, EC 5.3.1.6). Catalysed by ribose 5-phosphate isomerase B: FOE78_08175, FOE78_12730.
  Hydrogen selenide <=> Selenophosphoric acid. ATP + Hydrogen selenide + H2O <=> AMP + Selenophosphoric acid + Orthophosphate (R03595, EC 2.7.9.3). Catalysed by selenide, water dikinase: selD (FOE78_09135).
  Selenophosphoric acid <=> L-Selenocysteinyl-tRNA(Sec). L-Seryl-tRNA(Sec) + Selenophosphoric acid <=> L-Selenocysteinyl-tRNA(Sec) + Orthophosphate (R08219, EC 2.9.1.1). Catalysed by L-seryl-tRNA(Ser) seleniumtransferase: FOE78_09145.
  Phylloquinone <=> Phylloquinol. Phylloquinone + NADH + H+ <=> Phylloquinol + NAD+ (R03816, EC 1.6.5.2). Catalysed by NAD(P)H dehydrogenase (quinone): wrbA.
  Glutaminyl-tRNA <=> L-Glutamyl-tRNA(Gln). Glutaminyl-tRNA + L-Glutamate + Orthophosphate + ADP <=> L-Glutamyl-tRNA(Gln) + L-Glutamine + ATP + H2O (R03905, EC 6.3.5.7). Catalysed by aspartyl-tRNA(Asn)/glutamyl-tRNA(Gln) amidotransferase subunit A: FOE78_12695, gatA (FOE78_14580); aspartyl-tRNA(Asn)/glutamyl-tRNA(Gln) amidotransferase subunit B: gatB (FOE78_14575); aspartyl-tRNA(Asn)/glutamyl-tRNA(Gln) amidotransferase subunit C: gatC (FOE78_14585).
  Phenylpropanoate <=> cis-3-(Carboxy-ethyl)-3,5-cyclo-hexadiene-1,2-diol. Phenylpropanoate + Oxygen + NADH + H+ <=> cis-3-(Carboxy-ethyl)-3,5-cyclo-hexadiene-1,2-diol + NAD+ (R06782, EC 1.14.12.19). Catalysed by 3-phenylpropionate/trans-cinnamate dioxygenase ferredoxin component: FOE78_17695.
  5-Hydroxyindoleacetaldehyde <=> 5-Hydroxyindoleacetate. 5-Hydroxyindoleacetaldehyde + NAD+ + H2O <=> 5-Hydroxyindoleacetate + H+ + NADH (R04903, EC 1.2.1.3). Catalysed by aldehyde dehydrogenase (NAD+): FOE78_06850.
  L-Selenocystathionine <=> Selenohomocysteine. L-Selenocystathionine + H2O <=> Selenohomocysteine + Ammonia + Pyruvate (R04941, EC 4.4.1.13). Catalysed by cysteine-S-conjugate beta-lyase: FOE78_23300.
  Selenohomocysteine <=> L-Selenomethionine. Selenohomocysteine + 5-Methyltetrahydropteroyltri-L-glutamate <=> L-Selenomethionine + Tetrahydropteroyltri-L-glutamate (R09365, EC 2.1.1.13, 2.1.1.14). Catalysed by 5-methyltetrahydrofolate--homocysteine methyltransferase: metH; 5-methyltetrahydropteroyltriglutamate--homocysteine methyltransferase: metE.
  D-Urobilinogen <=> Bilirubin beta-diglucuronide. Bilirubin beta-diglucuronide + 2 H2O + 3 Reduced acceptor <=> D-Urobilinogen + 2 D-Glucuronate + 3 Acceptor (R04979, EC 3.2.1.31). Catalysed by beta-glucuronidase: uidA.
  trans-3-Chloroacrylic acid <=> trans-3-Chloroallyl aldehyde. trans-3-Chloroallyl aldehyde + H2O <=> trans-3-Chloroacrylic acid + 2 H+ (R05237, EC 1.2.1.3). Catalysed by aldehyde dehydrogenase (NAD+): FOE78_06850.
  cis-3-Chloroacrylic acid <=> cis-3-Chloroallyl aldehyde. cis-3-Chloroallyl aldehyde + H2O <=> cis-3-Chloroacrylic acid + 2 H+ (R05238, EC 1.2.1.3). Catalysed by aldehyde dehydrogenase (NAD+): FOE78_06850.
  Chloroacetic acid <=> Chloroacetaldehyde. Chloroacetaldehyde + NAD+ + H2O <=> Chloroacetic acid + NADH + H+ (R05286, EC 1.2.1.3). Catalysed by aldehyde dehydrogenase (NAD+): FOE78_06850.
  cis-2-Chloro-4-carboxymethylenebut-2-en-1,4-olide <=> 2-Chloromaleylacetate. cis-2-Chloro-4-carboxymethylenebut-2-en-1,4-olide + H2O <=> 2-Chloromaleylacetate (R05511, EC 3.1.1.45). Catalysed by carboxymethylenebutenolidase: FOE78_20215.
  (R)-Lipoate <=> Lipoyl-AMP. ATP + (R)-Lipoate <=> Diphosphate + Lipoyl-AMP (R07770, EC 6.3.1.20). Catalysed by lipoate---protein ligase: FOE78_14080.
  4-Fluoromuconolactone <=> 2-Maleylacetate. 4-Fluoromuconolactone + H2O <=> 2-Maleylacetate + Hydrofluoric acid (R08121, EC 3.1.1.45). Catalysed by carboxymethylenebutenolidase: FOE78_20215.
  Linamarin <=> Acetone cyanohydrin. Linamarin + H2O <=> Acetone cyanohydrin + beta-D-Glucose (R10040, EC 3.2.1.21). Catalysed by beta-glucosidase: FOE78_00970, FOE78_20545.
  (R)-Lipoate <=> Enzyme N6-(lipoyl)lysine. ATP + (R)-Lipoate + [Lipoyl-carrier protein]-L-lysine <=> Protein N6-(lipoyl)lysine + AMP + Diphosphate (R11143, EC 6.3.1.20). Catalysed by lipoate---protein ligase: FOE78_14080.
  (R)-Lipoate <=> Lipoylprotein. ATP + (R)-Lipoate + Glycine cleavage system H <=> Lipoylprotein + AMP + Diphosphate (R12433, EC 6.3.1.20). Catalysed by lipoate---protein ligase: FOE78_14080.
  Dihydrolipoate <=> Dihydrolipoyl-AMP. ATP + Dihydrolipoate <=> Dihydrolipoyl-AMP + Diphosphate (R12434). Catalysed by lipoate---protein ligase: FOE78_14080.
  Daidzin <=> Daidzein. Daidzin + H2O <=> Daidzein + beta-D-Glucose (R13051, EC 3.2.1.21). Catalysed by beta-glucosidase: FOE78_00970, FOE78_20545.

[Other genes on the map]
  atpB (FOE78_14980): F-type H+-transporting ATPase subunit a [K02108]
  atpD (FOE78_14950): F-type H+/Na+-transporting ATPase subunit beta [K02112; EC 7.1.2.2, 7.2.2.1]
  FOE78_14965: F0F1 ATP synthase subunit delta [K02113]
  FOE78_14945: F0F1 ATP synthase subunit epsilon [K02114]
  ctaD (FOE78_13875): cytochrome c oxidase subunit I [K02274; EC 7.1.1.9]
  ctaD (FOE78_18680): cytochrome c oxidase subunit I [K02274; EC 7.1.1.9]
  coxB (FOE78_18685): cytochrome c oxidase subunit II [K02275; EC 7.1.1.9]
  FOE78_18575: heme-copper oxidase subunit III [K02276; EC 7.1.1.9]
  nagB (FOE78_10565): glucosamine-6-phosphate deaminase [K02564; EC 3.5.99.6]
  FOE78_18585: Rieske (2Fe-2S) protein [K03890; EC 7.1.1.8]
  dacB (FOE78_04000): serine-type D-Ala-D-Ala carboxypeptidase/endopeptidase (penicillin-binding protein 4) [K07259; EC 3.4.16.4, 3.4.21.-]
  FOE78_00300: M15 family metallopeptidase [K07260; EC 3.4.17.14]

[Modules complete in this genome]
  Valine/isoleucine biosynthesis, pyruvate => valine / 2-oxobutanoate => isoleucine (M00019)
  Serine biosynthesis, glycerate-3P => serine (M00020)
  Phenylalanine biosynthesis, chorismate => phenylpyruvate => phenylalanine (M00024)
  GABA (gamma-Aminobutyrate) shunt (M00027)
  Riboflavin biosynthesis, plants and bacteria, GTP => riboflavin/FMN/FAD (M00125)
  Histidine biosynthesis, PRPP => histidine (M00026)
  Ornithine biosynthesis, glutamate => ornithine (M00028)
  Adenine ribonucleotide biosynthesis, IMP => ADP,ATP (M00049)
  beta-Oxidation, acyl-CoA synthesis (M00086)
  NADH:quinone oxidoreductase, prokaryotes (M00144)
  Citrate cycle, first carbon oxidation, oxaloacetate => 2-oxoglutarate (M00010)
  Citrate cycle, second carbon oxidation, 2-oxoglutarate => oxaloacetate (M00011)
  Glycolysis, core module involving three-carbon compounds (M00002)
  PRPP biosynthesis, ribose-5P => PRPP (M00005)
  Pentose phosphate pathway, non-oxidative phase, fructose-6P => ribose-5P (M00007)
  Entner-Doudoroff pathway, glucose-6P => glyceraldehyde-3P + pyruvate (M00008)
  Proline biosynthesis, glutamate => proline (M00015)
  Lysine biosynthesis, succinyl-DAP pathway, aspartate => lysine (M00016)
  Coenzyme A biosynthesis, pantothenate => CoA (M00120)
  C5 isoprenoid biosynthesis, non-mevalonate pathway (M00096)
  Assimilatory sulfate reduction, sulfate => H2S (M00176)
  Cytochrome bc1 complex respiratory unit (M00151)
  Cytochrome c oxidase, prokaryotes (M00155)
  UDP-Glc biosynthesis, Glc => UDP-Glc (M00549)
  Glycine cleavage system (M00621)
  Dissimilatory nitrate reduction, nitrate => ammonia (M00530)
  F-type ATPase, prokaryotes and chloroplasts (M00157)
  Leucine biosynthesis, 2-oxoisovalerate => 2-oxoisocaproate (M00432)
  Pyruvate oxidation, pyruvate => acetyl-CoA (M00307)
  Arginine biosynthesis, ornithine => arginine (M00844)
  dTDP-L-Rha biosynthesis, Glc-1P => dTDP-L-Rha (M00793)
  Glycogen biosynthesis, glucose-1P => glycogen/starch (M00854)
  Lipoic acid biosynthesis, plants and bacteria, octanoyl-ACP => dihydrolipoyl-E2/H (M00881)
  UDP-GlcNAc biosynthesis, prokaryotes, Fru-6P => UDP-GlcNAc (M00909)
  Pyridoxal phosphate biosynthesis, R5P + glyceraldehyde-3P + glutamine => pyridoxal-P (M00916)
  Thiamine salvage pathway, HMP/HET => TMP (M00899)
  UDP-MurNAc biosynthesis, Fru-6P => UDP-MurNAc (M00995)
  GDP-Man biosynthesis, Fru-6P => GDP-Man (M01000)

[Related pathways]
  Glycolysis / Gluconeogenesis; Citrate cycle (TCA cycle); Pentose phosphate pathway; Pentose and glucuronate interconversions; Fructose and mannose metabolism; Galactose metabolism; Ascorbate and aldarate metabolism; Fatty acid biosynthesis; Fatty acid degradation; Ubiquinone and other terpenoid-quinone biosynthesis; Oxidative phosphorylation; Arginine biosynthesis; Purine metabolism; Pyrimidine metabolism; Alanine, aspartate and glutamate metabolism; Tetracycline biosynthesis; Glycine, serine and threonine metabolism; Monobactam biosynthesis; Cysteine and methionine metabolism; Valine, leucine and isoleucine degradation; Valine, leucine and isoleucine biosynthesis; Lysine biosynthesis; Lysine degradation; Penicillin and cephalosporin biosynthesis; Arginine and proline metabolism; Carbapenem biosynthesis; Histidine metabolism; Tyrosine metabolism; Phenylalanine metabolism; Chlorocyclohexane and chlorobenzene degradation; Benzoate degradation; Fluorobenzoate degradation; Tryptophan metabolism; Phenylalanine, tyrosine and tryptophan biosynthesis; Novobiocin biosynthesis; beta-Alanine metabolism; Taurine and hypotaurine metabolism; Selenocompound metabolism; Cyanoamino acid metabolism; D-Amino acid metabolism; Glutathione metabolism; Starch and sucrose metabolism; Other glycan degradation; Other types of O-glycan biosynthesis; Mannose type O-glycan biosynthesis; Amino sugar and nucleotide sugar metabolism; Streptomycin biosynthesis; Polyketide sugar unit biosynthesis; Acarbose and validamycin biosynthesis; O-Antigen nucleotide sugar biosynthesis; O-Antigen repeat unit biosynthesis; Exopolysaccharide biosynthesis; Peptidoglycan biosynthesis; Teichoic acid biosynthesis; Glycerolipid metabolism; Inositol phosphate metabolism; Glycerophospholipid metabolism; Ether lipid metabolism; alpha-Linolenic acid metabolism; Sphingolipid metabolism; Pyruvate metabolism; Dioxin degradation; Xylene degradation; Toluene degradation; Chloroalkane and chloroalkene degradation; Aminobenzoate degradation; Glyoxylate and dicarboxylate metabolism; Propanoate metabolism; Butanoate metabolism; C5-Branched dibasic acid metabolism; One carbon pool by folate; Methane metabolism; Thiamine metabolism; Riboflavin metabolism; Vitamin B6 metabolism; Nicotinate and nicotinamide metabolism; Pantothenate and CoA biosynthesis; Biotin metabolism; Lipoic acid metabolism; Folate biosynthesis; Porphyrin metabolism; Terpenoid backbone biosynthesis; Carotenoid biosynthesis; Pinene, camphor and geraniol degradation; Nitrogen metabolism; Sulfur metabolism; Caprolactam degradation; Degradation of flavonoids; Biosynthesis of various plant secondary metabolites; Biosynthesis of unsaturated fatty acids; Biosynthesis of type II polyketide products; Biosynthesis of enediyne antibiotics
